Complex Alcohol Metabolism in Saccharomyces cerevisiae S288C
Subsystem of Results_151006_Anaerobic_0.25_iMM904_NADcorrected_1127_FTHFLm_g_m_n_c (tlawrence3/Tasmanian-Devil), a genome-scale metabolic model of Saccharomyces cerevisiae S288C. It holds 16 reactions and 14 genes.
The model file names no subsystems; reactions are grouped by the subsystem or pathway that their identifiers have in BiGG, VMH, KEGG or MetaCyc, so a group may be only a fragment of its pathway.

1. 3 Methyl 2 oxobutanoate decarboxylase, EC 4.1.1.72
   3 Methyl 2 oxobutanoate => 2_methylpropanal + CO2  (cytosol)
   Genes: PDC5 [YLR134W] or PDC1 [YLR044C] or (PDC6 [YGR087C] and PDC6 [YGR087C])

2. Aldehyde dehydrogenase  isobutyl alcohol  NAD, EC 1.1.1.1
   2_methylpropanal => isobutyl_alcohol  (cytosol)
   Genes: ADH4 [YGL256W] or ADH5 [YBR145W] or SFA1 [YDL168W] or ADH1 [YOL086C] or ADH2 [YMR303C]

3. Aldehyde dehydrogenase  isobutyl alcohol  NADP, EC 1.1.1, 1.1.1.1, 1.1.1.21
   2_methylpropanal => isobutyl_alcohol  (cytosol)
   Genes: CSG2 [YBR036C] or ADH6 [YMR318C]

4. 3 Methyl 2 oxopentanoate decarboxylase, EC 4.1.1.72
   S 3 Methyl 2 oxopentanoate => 2_methylbutyraldehyde + CO2  (cytosol)
   Genes: PDC1 [YLR044C] or THI3 [YDL080C] or PDC5 [YLR134W] or PDC6 [YGR087C] or ARO10 [YDR380W]

5. Aldehyde dehydrogenase  2 methylbutanol  NAD, EC 1.1.1.1, 1.1.1.2
   2_methylbutyraldehyde => 2 methyl 1 butanol  (cytosol)
   Genes: ADH5 [YBR145W] or ADH2 [YMR303C] or SFA1 [YDL168W] or ADH4 [YGL256W] or ADH1 [YOL086C]

6. Aldehyde dehydrogenase  2 methylbutanol  NADP, EC 1.1.1.2, 1.1.1.21
   2_methylbutyraldehyde => 2 methyl 1 butanol  (cytosol)
   Genes: YPR1 [YDR368W] or ADH6 [YMR318C] or CSG2 [YBR036C]

7. Aldehyde dehydrogenase  2 methylbutanol  NAD   mitochondrial, EC 1.1.1.1, 1.1.1.2
   2_methylbutyraldehyde => 2 methyl 1 butanol  (mitochondrion)
   Genes: ADH3 [YMR083W]

8. Aldehyde dehydrogenase  isobutyl alcohol  NAD   mitochondrial, EC 1.1.1.1
   2_methylpropanal => isobutyl_alcohol  (mitochondrion)
   Genes: ADH3 [YMR083W]

9. Aldehyde dehydrogenase  isoamyl alcohol  NAD, EC 1.1.1.1, 1.1.1.265
   3_Methylbutanal => Isoamyl_alcohol  (cytosol)
   Genes: SFA1 [YDL168W] or ADH4 [YGL256W] or ADH2 [YMR303C] or ADH1 [YOL086C] or ADH5 [YBR145W]

10. Aldehyde dehydrogenase  isoamyl alcohol  NAD   mitochondrial, EC 1.1.1.1, 1.1.1.265
   3_Methylbutanal => Isoamyl_alcohol  (mitochondrion)
   Genes: ADH3 [YMR083W]

11. Aldehyde dehydrogenase  isoamyl alcohol  NADP, EC 1.1.1.265
   3_Methylbutanal => Isoamyl_alcohol  (cytosol)
   Genes: ADH6 [YMR318C] or CSG2 [YBR036C]

12. Aldehyde dehydrogenase  2 phenylethanol  NAD, EC 1.1.1.1, 1.1.1.90
   Phenylacetaldehyde => 2_phenylethanol  (cytosol)
   Genes: ADH4 [YGL256W] or ADH2 [YMR303C] or SFA1 [YDL168W] or ADH1 [YOL086C] or ADH5 [YBR145W]

13. Aldehyde dehydrogenase  2 phenylethanol  NAD   mitochondrial, EC 1.1.1.1, 1.1.1.90
   Phenylacetaldehyde => 2_phenylethanol  (mitochondrion)
   Genes: ADH3 [YMR083W]

14. Aldehyde dehydrogenase  2 phenylethanol  NADP, EC 1.1.1, 1.1.1.21
   Phenylacetaldehyde => 2_phenylethanol  (cytosol)
   Genes: ADH6 [YMR318C] or CSG2 [YBR036C]

15. Aldehyde dehydrogenase  tryptophol  NAD, EC 1.1.1.190
   Indole 3 acetaldehyde => Indole 3 ethanol  (cytosol)
   Genes: ADH4 [YGL256W] or SFA1 [YDL168W] or ADH2 [YMR303C] or ADH5 [YBR145W] or ADH1 [YOL086C]

16. Aldehyde dehydrogenase  tryptophol  NAD   mitochondrial, EC 1.1.1.190
   Indole 3 acetaldehyde => Indole 3 ethanol  (mitochondrion)
   Genes: ADH3 [YMR083W]

Genes: PDC5, PDC1, PDC6, THI3, ARO10, ADH5, ADH2, SFA1, ADH4, ADH1, ADH3, YPR1, ADH6, CSG2